One subsystem of ModelinRefCondition_dgdg184_6_9_12_15_c (bgoli/cbmpy-dev), a genome-scale metabolic model of an organism or community that the file does not name: 11 reactions.
The model file names no subsystems; reactions are grouped by the subsystem or pathway that their identifiers have in BiGG, VMH, KEGG or MetaCyc, so a group may be only a fragment of its pathway.

reaction | equation | compartment | EC | gene rule | PMID
Mehler reaction | H+ + 0.5 O2 + NADPH → H2O + NADP+ | cytosol | 1.6.3.2 | - | -
photosystem I (ferrocytochrome) | 2 Ferrocytochrome c6 [thylakoid lumen] + 2 Oxidized ferredoxin [cytosol] + 2 Photon [cytosol] → 2 Ferricytochrome c6 [thylakoid lumen] + 2 Reduced ferredoxin [cytosol] | several | - | - | -
ferredoxin---NADP+ reductase | H+ + NADP+ + 2 Reduced ferredoxin ⇌ NADPH + 2 Oxidized ferredoxin | cytosol | 1.18.1.2 | - | -
photosystem I (plastocyanin) | 2 Plastocyanin(Cu+) [thylakoid lumen] + 2 Oxidized ferredoxin [cytosol] + 2 Photon [cytosol] → 2 Plastocyanin(Cu2+) [thylakoid lumen] + 2 Reduced ferredoxin [cytosol] | several | - | - | -
Cyclic Electron Flow | 2 H+ [cytosol] + Plastoquinone [thylakoid lumen] + 2 Reduced ferredoxin [cytosol] → Plastoquinol [thylakoid lumen] + 2 Oxidized ferredoxin [cytosol] | several | - | - | -
cytochrome oxidase bd (plastocianine-8_ 2 protons) (lumen) | Plastoquinol + 0.5 O2 → Plastoquinone + H2O | thylakoid lumen | - | - | -
photosystem II | 2 H+ [cytosol] + Plastoquinone [thylakoid lumen] + H2O [thylakoid lumen] + 2 Photon [cytosol] → 2 H+ [thylakoid lumen] + Plastoquinol [thylakoid lumen] + 0.5 O2 [thylakoid lumen] | several | - | - | -
cytochrome b6/f complex | 2 H+ [cytosol] + Plastoquinol [thylakoid lumen] + 2 Plastocyanin(Cu2+) [thylakoid lumen] → 4 H+ [thylakoid lumen] + Plastoquinone [thylakoid lumen] + 2 Plastocyanin(Cu+) [thylakoid lumen] | several | - | - | -
cytochrome c oxidase, synechocystis (2 protons) | 4 H+ [cytosol] + 2 Plastocyanin(Cu+) [thylakoid lumen] + 0.5 O2 [thylakoid lumen] → 2 H+ [thylakoid lumen] + 2 Plastocyanin(Cu2+) [thylakoid lumen] + H2O [thylakoid lumen] | several | - | - | -
cytochrome b6/f complex | 2 H+ [cytosol] + 2 Ferricytochrome c6 [thylakoid lumen] + Plastoquinol [thylakoid lumen] → 4 H+ [thylakoid lumen] + 2 Ferrocytochrome c6 [thylakoid lumen] + Plastoquinone [thylakoid lumen] | several | - | - | -
cytochrome c oxidase, synechocystis (2 protons) | 4 H+ [cytosol] + 2 Ferrocytochrome c6 [thylakoid lumen] + 0.5 O2 [thylakoid lumen] → 2 H+ [thylakoid lumen] + 2 Ferricytochrome c6 [thylakoid lumen] + H2O [thylakoid lumen] | several | - | - | -

Subsystem: Photosynthesis